KBase model GCF_000008625.1: Cofactor and Prosthetic Group Biosynthesis
Organism: Aquifex aeolicus VF5
4 reactions and 6 genes.
The model file names no subsystems; reactions are grouped by the subsystem or pathway that their identifiers have in BiGG, VMH, KEGG or MetaCyc, so a group may be only a fragment of its pathway.

- S-Adenosyl-L-methionine + S + Dethiobiotin => L-Methionine + H+ + BIOT + 5'-Deoxyadenosine in the cytosol. Biotin synthase (EC 2.8.1.6), encoded by aq_975.
- NADH + H+ + 2-C-methyl-D-erythritol2-4-cyclodiphosphate => H2O + NAD + 1-Hydroxy-2-methyl-2-butenyl 4-diphosphate in the cytosol. 2C-methyl-D-erythritol 2,4 cyclodiphosphate dehydratase, encoded by aq_1540.
- ATP + L-Tyrosine + L-Cysteine + 1-deoxy-D-xylulose5-phosphate => H2O + CO2 + PPi + AMP + L-Alanine + 2 H+ + 4-Methyl-5--2-phosphoethyl-thiazole + 4-Hydroxy-benzylalcohol in the cytosol. thiazole phosphate synthesis, encoded by aq_2178 and aq_739 and aq_1053 and aq_1329.
- S-Adenosyl-L-methionine + 2-Demethylmenaquinone 8 => S-Adenosyl-homocysteine + H+ + Menaquinone 8 in the cytosol. S-adenosylmethione:2-demethylmenaquinone methyltransferase, no gene assigned.